Valine, leucine, and isoleucine metabolism in an organism or community that the file does not name
Subsystem of ModelinRefCondition_dgdg180_c (bgoli/cbmpy-dev), a genome-scale metabolic model of an organism or community that the file does not name. It holds 14 reactions.
The model file names no subsystems; reactions are grouped by the subsystem or pathway that their identifiers have in BiGG, VMH, KEGG or MetaCyc, so a group may be only a fragment of its pathway.

- NAD+ + 3-Carboxy-2-hydroxy-4-methylpentanoate -> H+ + NADH + 3-Carboxy-4-methyl-2-oxopentanoate in the cytosol. 3-isopropylmalate dehydrogenase reversible (EC 1.1.1.85), no gene assigned.
- H+ + 3-Carboxy-4-methyl-2-oxopentanoate -> CO2 + 4-Methyl-2-oxopentanoate in the cytosol. 2-Oxo-4-methyl-3-carboxypentanoate decarboxylation (EC 1.1.1.85), no gene assigned.
- L-Glutamate + 4-Methyl-2-oxopentanoate -> 2-Oxoglutarate + L-Leucine in the cytosol. leucine transaminase (irreversible) (EC 2.6.1.42, 2.6.1.6, 2.6.1.67), no gene assigned.
- 2-Oxoglutarate + L-Valine <-> L-Glutamate + 3-Methyl-2-oxobutanoate in the cytosol. valine transaminase (EC 2.6.1.42, 2.6.1.6), no gene assigned.
- H2O + Acetyl-CoA + 3-Methyl-2-oxobutanoate -> H+ + CoA + 3-Carboxy-3-hydroxy-4-methylpentanoate in the cytosol. 2-isopropylmalate synthase (EC 2.3.3.13), no gene assigned.
- H2O + 2-Isopropylmaleate <-> 3-Carboxy-3-hydroxy-4-methylpentanoate in the cytosol. 2-isopropylmalate hydratase (EC 4.2.1.33), no gene assigned.
- 2-Oxoglutarate + L-Leucine <-> L-Glutamate + 4-Methyl-2-oxopentanoate in the cytosol. leucine transaminase (EC 2.6.1.42, 2.6.1.6, 2.6.1.67), no gene assigned.
- 2-Oxoglutarate + L-Isoleucine <-> L-Glutamate + (S)-3-Methyl-2-oxopentanoate in the cytosol. isoleucine transaminase (EC 2.6.1.42), no gene assigned.
- (R)-2,3-Dihydroxy-3-methylpentanoate -> H2O + (S)-3-Methyl-2-oxopentanoate in the cytosol. Dihydroxy-acid dehydratase (2,3-dihydroxy-3-methylpentanoate) (EC 4.2.1.9), no gene assigned.
- H+ + 2 Pyruvate -> CO2 + (S)-2-Acetolactate in the cytosol. acetolactate synthase (EC 2.2.1.6), no gene assigned.
- L-Threonine -> Ammonium + 2-Oxobutanoate in the cytosol. L-threonine deaminase (EC 4.3.1.19), no gene assigned.
- H+ + Pyruvate + 2-Oxobutanoate -> CO2 + (S)-2-Aceto-2-hydroxybutanoate in the cytosol. 2-aceto-2-hydroxybutanoate synthase (EC 2.2.1.6), no gene assigned.
- 3-Carboxy-2-hydroxy-4-methylpentanoate <-> H2O + 2-Isopropylmaleate in the cytosol. 3-isopropylmalate dehydratase (EC 4.2.1.33), no gene assigned.
- (R)-2,3-Dihydroxy-3-methylbutanoate -> H2O + 3-Methyl-2-oxobutanoate in the cytosol. dihydroxy-acid dehydratase (2,3-dihydroxy-3-methylbutanoate) (EC 4.2.1.9), no gene assigned.